Reactions with no subsystem in Cutibacterium acnes HL082PA1
Subsystem of AGORA2 Cutibacterium acnes HL082PA1, a genome-scale metabolic model of Cutibacterium acnes HL082PA1, version 2.01. It holds 22 reactions and 53 genes.

reaction | equation | compartment | EC | gene rule | PMID
ATPS4: ATP synthase (four protons for one ATP) | ADP [cytosol] + 4 proton [extracellular space] + hydrogenphosphate [cytosol] -> ATP [cytosol] + Water [cytosol] + 3 proton [cytosol] | several | 3.6.3.14 | HMPREF9618_RS03265 and unknown gene and HMPREF9618_RS03260 and unknown gene and HMPREF9618_RS03285 and unknown gene and HMPREF9618_RS03250 and (WP_002516827.1 or HMPREF9618_RS03245) and HMPREF9618_RS03255 | -
CYO1b: cytochrome-c oxidase (2 protons) | 2 Ferrocytochrome C + 2 proton + 0.5 O2 -> 2 Ferricytochrome c + Water | cytosol | 1.9.3.1 | HMPREF9618_RS00715 or HMPREF9618_RS00720 or HMPREF9618_RS00780 | -
CYOO3: cytochrome-c oxidase (H+/e- = 2) | 2 Ferrocytochrome C [cytosol] + 6 proton [cytosol] + 0.5 O2 [cytosol] -> 2 Ferricytochrome c [cytosol] + Water [cytosol] + 4 proton [extracellular space] | several | 1.9.3.1 | HMPREF9618_RS00720 and unknown gene and HMPREF9618_RS00780 and HMPREF9618_RS00715 | -
CYTBD: cytochrome oxidase bd (ubiquinol-8: 2 protons) | 2 proton [cytosol] + 0.5 O2 [cytosol] + Ubiquinol-8 [cytosol] -> Water [cytosol] + 2 proton [extracellular space] + Ubiquinone-8 [cytosol] | several | 1.10.3.14 | 765120.3.590.peg or 765120.3.591.peg | -
FE2DH: Fe2 NAD oxidoreductase | 2 Fe2+ + proton + Nicotinamide adenine dinucleotide <-> 2 Fe3+ + Nicotinamide adenine dinucleotide - reduced | cytosol | - | HMPREF9618_RS10535 | -
bio1 | 0.0079397 10-Formyltetrahydrofolate + 0.0079397 2-Demethylmenaquinone 8 + 0.0079397 5-Methyltetrahydrofolate + 0.0079397 acyl carrier protein + 0.0018061 Peptidoglycan polymer (n subunits) + 0.0079397 Adenosylcobalamin + 0.0018061 Anteisoheptadecanoyllipoteichoic acid (n=24), linked, unsubstituted + 0.0018061 Anteisoheptadecanoyllipoteichoic acid (n=24), linked, N-acetyl-D-glucosamine + 0.0018061 Anteisoheptadecanoyllipoteichoic acid (n=24), linked, D-alanine substituted + 0.0018061 Anteisoheptadecanoyllipoteichoic acid (n=24), linked, glucose substituted + 0.26756 L-alanine + 0.0079397 S-Adenosyl-L-methionine + 0.1934 L-arginine + 0.14833 L-asparagine + 0.14833 L-aspartate + 41.2914 ATP + 0.0079397 calcium(2+) + 0.0079397 Chloride + 0.0085871 cardiolipin (tetraoctadecanoyl, n-C18:0) + 0.0085871 cardiolipin (14-methyl-hexadecanoyl, anteiso-C17) + 0.0085871 cardiolipin (15-methyl-hexadecanoyl, iso-C17) + 0.0079397 Coenzyme A + 0.0079397 Co2+ + 0.026124 CTP + 0.0079397 Cu2+ + 0.056954 L-cysteine + 0.010721 dATP + 0.016149 dCTP + 0.016149 dGTP + DNA replication + 0.010721 dTTP + 0.0079397 Flavin adenine dinucleotide oxidized + 0.0079397 Fe2+ + 0.0079397 Fe3+ + 0.261 L-glutamine + 0.261 L-glutamate + 0.40933 Glycine + 0.0018061 glycerol teichoic acid (n=45), linked, unsubstituted + 0.0018061 glycerol teichoic acid (n=45), linked, D-ala substituted + 0.0018061 glycerol teichoic acid (n=45), linked, glucose substituted + 0.0079397 Reduced glutathione + 0.042403 GTP + 41.257 proton + 0.081948 L-histidine + 0.0018061 Isoheptadecanoyllipoteichoic acid (n=24), linked, unsubstituted + 0.0018061 Isoheptadecanoyllipoteichoic acid (n=24), linked, N-acetyl-D-glucosamine + 0.0018061 Isoheptadecanoyllipoteichoic acid (n=24), linked, D-alanine substituted + 0.0018061 Isoheptadecanoyllipoteichoic acid (n=24), linked, glucose substituted + 0.27043 L-isoleucine + 0.0079397 potassium + 0.34746 L-leucine + 0.3237 L-lysine + 0.1135 L-methionine + 0.0079397 magnesium + 0.0079397 Mn2+ + 0.0079397 Menaquinone 8 + 0.0079397 Nicotinamide adenine dinucleotide + 0.0079397 Nicotinamide adenine dinucleotide phosphate + 0.0085871 phosphatidylethanolamine (dioctadecanoyl, n-C18:0) + 0.0085871 Phosphatidylethanolamine (14-methyl-hexadecanoyl, anteiso-C17) + 0.0085871 Phosphatidylethanolamine (15-methyl-hexadecanoyl, iso-C17) + 0.0085871 Phosphatidylglycerol (dioctadecanoyl, n-C18:0) + 0.0085871 Phosphatidylglycerol (14-methyl-hexadecanoyl, anteiso-C17) + 0.0085871 Phosphatidylglycerol (15-methyl-hexadecanoyl, iso-C17) + 0.17619 L-phenylalanine + 0.0079397 Protoheme + 0.16103 L-proline + Protein biosynthesis + 0.0079397 Putrescine + 0.0079397 Pyridoxal 5-phosphate + 0.0079397 Ubiquinone-8 + 0.0079397 Riboflavin + RNA transcription + 0.21675 L-serine + 0.0079397 Siroheme + 0.0079397 sulfate + 0.0079397 Spermidine + 0.0018061 Stearoyllipoteichoic acid (n=24), linked, unsubstituted + 0.0018061 Stearoyllipoteichoic acid (n=24), linked, N-acetyl-D-glucosamine + 0.0018061 Stearoyllipoteichoic acid (n=24), linked, D-alanine substituted + 0.0018061 Stearoyllipoteichoic acid (n=24), linked, glucose substituted + 0.0018061 minor teichoic acid (acetylgalactosamine glucose phosphate, n=30) + 0.0079397 5,6,7,8-Tetrahydrofolate + 0.0079397 Thiamine diphosphate + 0.18684 L-threonine + 0.054496 L-tryptophan + 0.11104 L-tyrosine + 0.0018061 Undecaprenyl diphosphate + 0.001806 UDP-D-glucuronate + 0.028225 UTP + 0.30772 L-valine + 0.0079397 Zinc -> 0.0072242 Peptidoglycan polymer (n-1 subunits) + 41.257 ADP + 0.0079397 apoprotein + Produced biomass + 0.0079397 Cobinamide + 0.0079397 5,6-Dimethylbenzimidazole + 45.354 Water + 41.2491 hydrogenphosphate + 0.18489 Diphosphate | cytosol | - | - | -
HYD1: hydrogenase (ubiquinone-8: 2 protons) | Hydrogen [cytosol] + 2 proton [cytosol] + Ubiquinone-8 [cytosol] -> 2 proton [extracellular space] + Ubiquinol-8 [cytosol] | several | 1.12.99.6 | unknown gene and HMPREF9618_RS08495 and unknown genes | -
NADH5: NADH dehydrogenase (ubiquinone-8 ) | proton + Nicotinamide adenine dinucleotide - reduced + Ubiquinone-8 -> Nicotinamide adenine dinucleotide + Ubiquinol-8 | cytosol | 1.6.5.3 | WP_002516075.1 or HMPREF9618_RS08385 or WP_002516088.1 or WP_002515932.1 or WP_002517111.1 or WP_002516021.1 | -
NADH6: NADH dehydrogenase (ubiquinone-8 & 3.5 protons) | 4.5 proton [cytosol] + Nicotinamide adenine dinucleotide - reduced [cytosol] + Ubiquinone-8 [cytosol] -> 3.5 proton [extracellular space] + Nicotinamide adenine dinucleotide [cytosol] + Ubiquinol-8 [cytosol] | several | 1.6.5.3 | HMPREF9618_RS04325 and HMPREF9618_RS04300 and HMPREF9618_RS04320 and HMPREF9618_RS04265 and HMPREF9618_RS04330 and HMPREF9618_RS04315 and (HMPREF9618_RS08970 or HMPREF9618_RS04280) and (HMPREF9618_RS04305 or HMPREF9618_RS04660) and HMPREF9618_RS04295 and HMPREF9618_RS04290 and (HMPREF9618_RS04270 or HMPREF9618_RS04650) and HMPREF9618_RS04310 and (HMPREF9618_RS04275 or HMPREF9618_RS04655) and HMPREF9618_RS04285 | -
NO3R1: Nitrate reductase (Ubiquinol-8) | 2 proton [cytosol] + Nitrate [cytosol] + Ubiquinol-8 [cytosol] -> Water [cytosol] + 2 proton [extracellular space] + Nitrite [cytosol] + Ubiquinone-8 [cytosol] | several | 1.7.99.4 | 765120.3.241_1.peg or 765120.3.242_2.peg or 765120.3.243_4.peg or 765120.3.244_3.peg | -
SNG3PQOR: sn-glycerol 3-phosphate:quinone oxidoreductase | Glycerol 3-phosphate + Chinone <-> Dihydroxyacetone phosphate + Hydroquinone | cytosol | - | WP_002526104.1 | -
CYOmq: Cytochrome oxidase, proton pump (Menaquinol) | 4 proton [cytosol] + Menaquinol 8 [cytosol] + 0.5 O2 [cytosol] -> Water [cytosol] + 4 proton [extracellular space] + Menaquinone 8 [cytosol] | several | 1.10.3.12 | 765120.3.2282_7.peg or 765120.3.2293_8.peg or 765120.3.2294_6.peg or 765120.3.2295_5.peg | -
NADH10: NADH dehydrogenase (menaquinone-8 & 0 protons) | proton + Menaquinone 8 + Nicotinamide adenine dinucleotide - reduced -> Menaquinol 8 + Nicotinamide adenine dinucleotide | cytosol | 1.6.5.3 | WP_002516021.1 or WP_002517111.1 or WP_002515932.1 or WP_002516088.1 or HMPREF9618_RS08385 or WP_002516075.1 | -
CYTBD2: cytochrome oxidase bd (menaquinol-8: 2 protons) | 2 proton [cytosol] + Menaquinol 8 [cytosol] + 0.5 O2 [cytosol] -> Water [cytosol] + 2 proton [extracellular space] + Menaquinone 8 [cytosol] | several | 1.10.3.12 | 765120.3.590.peg or 765120.3.591.peg | -
DMSOR1: Dimethyl sulfoxide reductase (Menaquinol 8) | Dimethyl sulfoxide + Menaquinol 8 -> Dimethyl sulfide + Water + Menaquinone 8 | cytosol | 1.8.5.3 | HMPREF9618_RS10080 and HMPREF9618_RS10075 and HMPREF9618_RS10070 | -
DMSORmq: Dimethyl sulfoxide reductase (Menaquinol) | Dimethyl sulfoxide [extracellular space] + Menaquinol 8 [cytosol] -> Dimethyl sulfide [extracellular space] + Water [extracellular space] + Menaquinone 8 [cytosol] | several | - | 765120.3.234_13.peg or 765120.3.235_17.peg or 765120.3.236_18.peg | -
NO3R2: Nitrate reductase (Menaquinol-8) | 2 proton [cytosol] + Menaquinol 8 [cytosol] + Nitrate [cytosol] -> Water [cytosol] + 2 proton [extracellular space] + Menaquinone 8 [cytosol] + Nitrite [cytosol] | several | 1.7.99.4 | 765120.3.241_1.peg or 765120.3.242_2.peg or 765120.3.243_4.peg or 765120.3.244_3.peg | -
TMAOR1: Trimethylamine N-oxide reductase (menaquinol 8) | proton + Menaquinol 8 + Trimethylamine N-oxide -> Water + Menaquinone 8 + trimethylamine | cytosol | 1.6.6.9 | HMPREF9618_RS10070 and HMPREF9618_RS10075 and HMPREF9618_RS10080 | -
DMSOR2: Dimethyl sulfoxide reductase (Demethylmenaquinol 8) | 2-Demethylmenaquinol 8 + Dimethyl sulfoxide -> 2-Demethylmenaquinone 8 + Dimethyl sulfide + Water | cytosol | 1.8.5.3 | HMPREF9618_RS10070 and HMPREF9618_RS10075 and HMPREF9618_RS10080 | -
NADH9: NADH dehydrogenase (demethylmenaquinone-8 & 0 protons) | 2-Demethylmenaquinone 8 + proton + Nicotinamide adenine dinucleotide - reduced -> 2-Demethylmenaquinol 8 + Nicotinamide adenine dinucleotide | cytosol | 1.6.5.3 | HMPREF9618_RS08385 or WP_002516075.1 or WP_002515932.1 or WP_002516088.1 or WP_002517111.1 or WP_002516021.1 | -
DMSORdmq: Dimethyl sulfoxide reductase (2-demethylmenaquinone) | 2-Demethylmenaquinol 8 [cytosol] + Dimethyl sulfoxide [extracellular space] -> 2-Demethylmenaquinone 8 [cytosol] + Dimethyl sulfide [extracellular space] + Water [extracellular space] | several | - | 765120.3.234_13.peg or 765120.3.235_17.peg or 765120.3.236_18.peg | -
TMAOR2: Trimethylamine N-oxide reductase (demethylmenaquinol 8) | 2-Demethylmenaquinol 8 + proton + Trimethylamine N-oxide -> 2-Demethylmenaquinone 8 + Water + trimethylamine | cytosol | 1.6.6.9 | HMPREF9618_RS10075 and HMPREF9618_RS10080 and HMPREF9618_RS10070 | -

Genes: HMPREF9618_RS03265, HMPREF9618_RS03260, HMPREF9618_RS03285, HMPREF9618_RS03250, WP_002516827.1, HMPREF9618_RS03245, HMPREF9618_RS03255, HMPREF9618_RS00715, HMPREF9618_RS00720, HMPREF9618_RS00780, 765120.3.2282_7.peg, 765120.3.2293_8.peg, 765120.3.2294_6.peg, 765120.3.2295_5.peg, 765120.3.590.peg, 765120.3.591.peg, HMPREF9618_RS10080, HMPREF9618_RS10075, HMPREF9618_RS10070, 765120.3.234_13.peg, 765120.3.235_17.peg, 765120.3.236_18.peg, HMPREF9618_RS10535, HMPREF9618_RS08495, WP_002516021.1, WP_002517111.1, WP_002515932.1, WP_002516088.1, HMPREF9618_RS08385, WP_002516075.1, HMPREF9618_RS04325, HMPREF9618_RS04300, HMPREF9618_RS04320, HMPREF9618_RS04265, HMPREF9618_RS04330, HMPREF9618_RS04315, HMPREF9618_RS08970, HMPREF9618_RS04280, HMPREF9618_RS04305, HMPREF9618_RS04660, HMPREF9618_RS04295, HMPREF9618_RS04290, HMPREF9618_RS04270, HMPREF9618_RS04650, HMPREF9618_RS04310, HMPREF9618_RS04275, HMPREF9618_RS04655, HMPREF9618_RS04285, 765120.3.241_1.peg, 765120.3.242_2.peg, 765120.3.243_4.peg, 765120.3.244_3.peg, WP_002526104.1